A KEGG organism pathway
Organism: Staphylococcus aureus subsp. aureus COL (MRSA) (Prokaryotes > Bacteria > Bacilli > Staphylococcus)
Derived from the reference map by orthology, which does not show that the pathway is active here.

Reaction sequence 1
Step 1: Acetyl-[acyl-carrier protein] + Malonyl-[acyl-carrier protein] => Acetoacetyl-[acp]. Acetyl-[acyl-carrier protein] + Malonyl-[acyl-carrier protein] <=> Acetoacetyl-[acp] + CO2 + Acyl-carrier protein (R04355, EC 2.3.1.179). Catalysed by 3-oxoacyl-[acyl-carrier-protein] synthase II: fabF (SACOL0988).
Step 2: Acetoacetyl-[acp] => (3R)-3-Hydroxybutanoyl-[acyl-carrier protein]. (3R)-3-Hydroxybutanoyl-[acyl-carrier protein] + NADP+ <=> Acetoacetyl-[acp] + NADPH + H+ (R04533, EC 1.1.1.100). Catalysed by 3-oxoacyl-[acyl-carrier protein] reductase: fabG1 (SACOL1245), SACOL1299.
Step 3: (3R)-3-Hydroxybutanoyl-[acyl-carrier protein] => But-2-enoyl-[acyl-carrier protein]. (3R)-3-Hydroxybutanoyl-[acyl-carrier protein] <=> But-2-enoyl-[acyl-carrier protein] + H2O (R04428, EC 4.2.1.59). Catalysed by 3-hydroxyacyl-[acyl-carrier-protein] dehydratase: fabZ (SACOL2091).
Step 4: But-2-enoyl-[acyl-carrier protein] => Butyryl-[acp]. Butyryl-[acp] + NAD+ <=> But-2-enoyl-[acyl-carrier protein] + NADH + H+ (R04429, EC 1.3.1.9). Catalysed by enoyl-[acyl-carrier protein] reductase I: fabI (SACOL1016). Alternatively: Butyryl-[acp] + NADP+ <=> But-2-enoyl-[acyl-carrier protein] + NADPH + H+ (R04430, EC 1.3.1.10). Catalysed by enoyl-[acyl-carrier protein] reductase I: fabI.
Step 5: Butyryl-[acp] + Malonyl-[acyl-carrier protein] => 3-Oxohexanoyl-[acp]. Butyryl-[acp] + Malonyl-[acyl-carrier protein] <=> 3-Oxohexanoyl-[acp] + CO2 + Acyl-carrier protein (R04952, EC 2.3.1.179). Catalysed by 3-oxoacyl-[acyl-carrier-protein] synthase II: fabF.
Step 6: 3-Oxohexanoyl-[acp] => (3R)-3-Hydroxyhexanoyl-[acyl-carrier protein]. (3R)-3-Hydroxyhexanoyl-[acyl-carrier protein] + NADP+ <=> 3-Oxohexanoyl-[acp] + NADPH + H+ (R04953, EC 1.1.1.100). Catalysed by 3-oxoacyl-[acyl-carrier protein] reductase: fabG1, SACOL1299.
Step 7: (3R)-3-Hydroxyhexanoyl-[acyl-carrier protein] => trans-Hex-2-enoyl-[acp]. (3R)-3-Hydroxyhexanoyl-[acyl-carrier protein] <=> trans-Hex-2-enoyl-[acp] + H2O (R04954, EC 4.2.1.59). Catalysed by 3-hydroxyacyl-[acyl-carrier-protein] dehydratase: fabZ.
Step 8: trans-Hex-2-enoyl-[acp] => Hexanoyl-[acp]. Hexanoyl-[acp] + NAD+ <=> trans-Hex-2-enoyl-[acp] + NADH + H+ (R04955, EC 1.3.1.9). Catalysed by enoyl-[acyl-carrier protein] reductase I: fabI. Alternatively: Hexanoyl-[acp] + NADP+ <=> trans-Hex-2-enoyl-[acp] + NADPH + H+ (R04956, EC 1.3.1.10). Catalysed by enoyl-[acyl-carrier protein] reductase I: fabI.
Step 9: Hexanoyl-[acp] + Malonyl-[acyl-carrier protein] => 3-Oxooctanoyl-[acp]. Hexanoyl-[acp] + Malonyl-[acyl-carrier protein] <=> 3-Oxooctanoyl-[acp] + CO2 + Acyl-carrier protein (R04957, EC 2.3.1.179). Catalysed by 3-oxoacyl-[acyl-carrier-protein] synthase II: fabF.
Step 10: 3-Oxooctanoyl-[acp] => (3R)-3-Hydroxyoctanoyl-[acyl-carrier protein]. (3R)-3-Hydroxyoctanoyl-[acyl-carrier protein] + NADP+ <=> 3-Oxooctanoyl-[acp] + NADPH + H+ (R04536, EC 1.1.1.100). Catalysed by 3-oxoacyl-[acyl-carrier protein] reductase: fabG1, SACOL1299.
Step 11: (3R)-3-Hydroxyoctanoyl-[acyl-carrier protein] => trans-Oct-2-enoyl-[acp]. (3R)-3-Hydroxyoctanoyl-[acyl-carrier protein] <=> trans-Oct-2-enoyl-[acp] + H2O (R04537, EC 4.2.1.59). Catalysed by 3-hydroxyacyl-[acyl-carrier-protein] dehydratase: fabZ.
Step 12: trans-Oct-2-enoyl-[acp] => Octanoyl-[acp]. Octanoyl-[acp] + NAD+ <=> trans-Oct-2-enoyl-[acp] + NADH + H+ (R04958, EC 1.3.1.9). Catalysed by enoyl-[acyl-carrier protein] reductase I: fabI. Alternatively: Octanoyl-[acp] + NADP+ <=> trans-Oct-2-enoyl-[acp] + NADPH + H+ (R04959, EC 1.3.1.10). Catalysed by enoyl-[acyl-carrier protein] reductase I: fabI.
Step 13: Octanoyl-[acp] + Malonyl-[acyl-carrier protein] => 3-Oxodecanoyl-[acp]. Octanoyl-[acp] + Malonyl-[acyl-carrier protein] <=> 3-Oxodecanoyl-[acp] + CO2 + Acyl-carrier protein (R04960, EC 2.3.1.179). Catalysed by 3-oxoacyl-[acyl-carrier-protein] synthase II: fabF.
Step 14: 3-Oxodecanoyl-[acp] => (3R)-3-Hydroxydecanoyl-[acyl-carrier protein]. (3R)-3-Hydroxydecanoyl-[acyl-carrier protein] + NADP+ <=> 3-Oxodecanoyl-[acp] + NADPH (R04534, EC 1.1.1.100). Catalysed by 3-oxoacyl-[acyl-carrier protein] reductase: fabG1, SACOL1299.
Step 15: (3R)-3-Hydroxydecanoyl-[acyl-carrier protein] => trans-Dec-2-enoyl-[acp]. (3R)-3-Hydroxydecanoyl-[acyl-carrier protein] <=> trans-Dec-2-enoyl-[acp] + H2O (R04535, EC 4.2.1.59). Catalysed by 3-hydroxyacyl-[acyl-carrier-protein] dehydratase: fabZ.
Step 16: trans-Dec-2-enoyl-[acp] => Decanoyl-[acp]. Decanoyl-[acp] + NAD+ <=> trans-Dec-2-enoyl-[acp] + NADH + H+ (R04961, EC 1.3.1.9). Catalysed by enoyl-[acyl-carrier protein] reductase I: fabI. Alternatively: Decanoyl-[acp] + NADP+ <=> trans-Dec-2-enoyl-[acp] + NADPH + H+ (R04962, EC 1.3.1.10). Catalysed by enoyl-[acyl-carrier protein] reductase I: fabI.
Step 17: Decanoyl-[acp] + Malonyl-[acyl-carrier protein] => 3-Oxododecanoyl-[acp]. Decanoyl-[acp] + Malonyl-[acyl-carrier protein] <=> 3-Oxododecanoyl-[acp] + CO2 + Acyl-carrier protein (R04963, EC 2.3.1.179). Catalysed by 3-oxoacyl-[acyl-carrier-protein] synthase II: fabF.
Step 18: 3-Oxododecanoyl-[acp] => (3R)-3-Hydroxydodecanoyl-[acyl-carrier protein]. (3R)-3-Hydroxydodecanoyl-[acyl-carrier protein] + NADP+ <=> 3-Oxododecanoyl-[acp] + NADPH + H+ (R04964, EC 1.1.1.100). Catalysed by 3-oxoacyl-[acyl-carrier protein] reductase: fabG1, SACOL1299.
Step 19: (3R)-3-Hydroxydodecanoyl-[acyl-carrier protein] => trans-Dodec-2-enoyl-[acp]. (3R)-3-Hydroxydodecanoyl-[acyl-carrier protein] <=> trans-Dodec-2-enoyl-[acp] + H2O (R04965, EC 4.2.1.59). Catalysed by 3-hydroxyacyl-[acyl-carrier-protein] dehydratase: fabZ.
Step 20: trans-Dodec-2-enoyl-[acp] => Dodecanoyl-[acyl-carrier protein]. Dodecanoyl-[acyl-carrier protein] + NAD+ <=> trans-Dodec-2-enoyl-[acp] + NADH + H+ (R04724, EC 1.3.1.9). Catalysed by enoyl-[acyl-carrier protein] reductase I: fabI. Alternatively: Dodecanoyl-[acyl-carrier protein] + NADP+ <=> trans-Dodec-2-enoyl-[acp] + NADPH + H+ (R04725, EC 1.3.1.10). Catalysed by enoyl-[acyl-carrier protein] reductase I: fabI.
Step 21: Dodecanoyl-[acyl-carrier protein] + Malonyl-[acyl-carrier protein] => 3-Oxotetradecanoyl-[acp]. Dodecanoyl-[acyl-carrier protein] + Malonyl-[acyl-carrier protein] <=> 3-Oxotetradecanoyl-[acp] + CO2 + Acyl-carrier protein (R04726, EC 2.3.1.179). Catalysed by 3-oxoacyl-[acyl-carrier-protein] synthase II: fabF.
Step 22: 3-Oxotetradecanoyl-[acp] => (3R)-3-Hydroxytetradecanoyl-[acyl-carrier protein]. (3R)-3-Hydroxytetradecanoyl-[acyl-carrier protein] + NADP+ <=> 3-Oxotetradecanoyl-[acp] + NADPH + H+ (R04566, EC 1.1.1.100). Catalysed by 3-oxoacyl-[acyl-carrier protein] reductase: fabG1, SACOL1299.
Step 23: (3R)-3-Hydroxytetradecanoyl-[acyl-carrier protein] => trans-Tetradec-2-enoyl-[acp]. (3R)-3-Hydroxytetradecanoyl-[acyl-carrier protein] <=> trans-Tetradec-2-enoyl-[acp] + H2O (R04568, EC 4.2.1.59). Catalysed by 3-hydroxyacyl-[acyl-carrier-protein] dehydratase: fabZ.
Step 24: trans-Tetradec-2-enoyl-[acp] => Tetradecanoyl-[acp]. Tetradecanoyl-[acp] + NAD+ <=> trans-Tetradec-2-enoyl-[acp] + NADH + H+ (R04966, EC 1.3.1.9). Catalysed by enoyl-[acyl-carrier protein] reductase I: fabI. Alternatively: Tetradecanoyl-[acp] + NADP+ <=> trans-Tetradec-2-enoyl-[acp] + NADPH + H+ (R04967, EC 1.3.1.10). Catalysed by enoyl-[acyl-carrier protein] reductase I: fabI.
Step 25: Tetradecanoyl-[acp] + Malonyl-[acyl-carrier protein] => 3-Oxohexadecanoyl-[acp]. Tetradecanoyl-[acp] + Malonyl-[acyl-carrier protein] <=> 3-Oxohexadecanoyl-[acp] + CO2 + Acyl-carrier protein (R04968, EC 2.3.1.179). Catalysed by 3-oxoacyl-[acyl-carrier-protein] synthase II: fabF.
Step 26: 3-Oxohexadecanoyl-[acp] => (3R)-3-Hydroxypalmitoyl-[acyl-carrier protein]. (3R)-3-Hydroxypalmitoyl-[acyl-carrier protein] + NADP+ <=> 3-Oxohexadecanoyl-[acp] + NADPH + H+ (R04543, EC 1.1.1.100). Catalysed by 3-oxoacyl-[acyl-carrier protein] reductase: fabG1, SACOL1299.
Step 27: (3R)-3-Hydroxypalmitoyl-[acyl-carrier protein] => trans-Hexadec-2-enoyl-[acp]. (3R)-3-Hydroxypalmitoyl-[acyl-carrier protein] <=> trans-Hexadec-2-enoyl-[acp] + H2O (R04544, EC 4.2.1.59). Catalysed by 3-hydroxyacyl-[acyl-carrier-protein] dehydratase: fabZ.
Step 28: trans-Hexadec-2-enoyl-[acp] => Hexadecanoyl-[acp]. Hexadecanoyl-[acp] + NAD+ <=> trans-Hexadec-2-enoyl-[acp] + NADH + H+ (R04969, EC 1.3.1.9). Catalysed by enoyl-[acyl-carrier protein] reductase I: fabI. Alternatively: Hexadecanoyl-[acp] + NADP+ <=> trans-Hexadec-2-enoyl-[acp] + NADPH + H+ (R04970, EC 1.3.1.10). Catalysed by enoyl-[acyl-carrier protein] reductase I: fabI.

Reaction sequence 2 (genes listed for only part of it)
Step 1: Acetyl-CoA => Malonyl-CoA. ATP + Acetyl-CoA + HCO3- <=> ADP + Orthophosphate + Malonyl-CoA (R00742, EC 6.4.1.2). Catalysed by acetyl-CoA carboxylase, biotin carboxylase subunit: accC (SACOL1571), SACOL1661; acetyl-CoA carboxylase carboxyl transferase subunit alpha: accA (SACOL1747); acetyl-CoA carboxylase carboxyl transferase subunit beta: accD (SACOL1748); acetyl-CoA carboxylase biotin carboxyl carrier protein: accB (SACOL1572), SACOL1662.
Step 2: Malonyl-CoA => Malonyl-[acyl-carrier protein]. Malonyl-CoA + Acyl-carrier protein <=> CoA + Malonyl-[acyl-carrier protein] (R01626, EC 2.3.1.39). Catalysed by [acyl-carrier-protein] S-malonyltransferase: fabD (SACOL1244).
Step 3: From the substrate of step 1: Acetyl-CoA => Acetyl-[acyl-carrier protein]. Reaction R01624. No gene is listed for this step.
Step 4: Acetyl-[acyl-carrier protein] + Malonyl-[acyl-carrier protein] => Acetoacetyl-[acp]. Reaction R04355 (fabF), as in step 1 of reaction sequence 1.
* Alternative to steps 3-4: Acetyl-CoA + Malonyl-[acyl-carrier protein] => Acetoacetyl-[acp]. Acetyl-CoA + Malonyl-[acyl-carrier protein] <=> Acetoacetyl-[acp] + CoA + CO2 (R10707, EC 2.3.1.180). Catalysed by 3-oxoacyl-[acyl-carrier-protein] synthase III: fabH (SACOL0987).

Further reactions
* (S)-3-Hydroxyhexadecanoyl-CoA <=> 3-Oxopalmitoyl-CoA. (S)-3-Hydroxyhexadecanoyl-CoA + NAD+ <=> 3-Oxopalmitoyl-CoA + NADH + H+ (R04737, EC 1.1.1.35). Catalysed by 3-hydroxyacyl-CoA dehydrogenase: SACOL0212.
* 3-Oxopalmitoyl-CoA <=> Tetradecanoyl-CoA + Acetyl-CoA. Tetradecanoyl-CoA + Acetyl-CoA <=> CoA + 3-Oxopalmitoyl-CoA (R03991, EC 2.3.1.16). Catalysed by acetyl-CoA acyltransferase: SACOL0211.
* (S)-3-Hydroxytetradecanoyl-CoA <=> 3-Oxotetradecanoyl-CoA. (S)-3-Hydroxytetradecanoyl-CoA + NAD+ <=> 3-Oxotetradecanoyl-CoA + NADH (R04739, EC 1.1.1.35). Catalysed by 3-hydroxyacyl-CoA dehydrogenase: SACOL0212.
* 3-Oxotetradecanoyl-CoA <=> Lauroyl-CoA + Acetyl-CoA. Lauroyl-CoA + Acetyl-CoA <=> CoA + 3-Oxotetradecanoyl-CoA (R03858, EC 2.3.1.16). Catalysed by acetyl-CoA acyltransferase: SACOL0211.
* (S)-3-Hydroxydodecanoyl-CoA <=> 3-Oxododecanoyl-CoA. (S)-3-Hydroxydodecanoyl-CoA + NAD+ <=> 3-Oxododecanoyl-CoA + NADH + H+ (R04741, EC 1.1.1.35). Catalysed by 3-hydroxyacyl-CoA dehydrogenase: SACOL0212.
* 3-Oxododecanoyl-CoA <=> Decanoyl-CoA + Acetyl-CoA. Decanoyl-CoA + Acetyl-CoA <=> CoA + 3-Oxododecanoyl-CoA (R04742, EC 2.3.1.16). Catalysed by acetyl-CoA acyltransferase: SACOL0211.
* (S)-Hydroxydecanoyl-CoA <=> 3-Oxodecanoyl-CoA. (S)-Hydroxydecanoyl-CoA + NAD+ <=> 3-Oxodecanoyl-CoA + NADH + H+ (R04743, EC 1.1.1.35). Catalysed by 3-hydroxyacyl-CoA dehydrogenase: SACOL0212.
* 3-Oxodecanoyl-CoA <=> Octanoyl-CoA + Acetyl-CoA. Octanoyl-CoA + Acetyl-CoA <=> CoA + 3-Oxodecanoyl-CoA (R03778, EC 2.3.1.16). Catalysed by acetyl-CoA acyltransferase: SACOL0211.
* (S)-3-Hydroxyoctanoyl-CoA <=> 3-Oxooctanoyl-CoA. (S)-3-Hydroxyoctanoyl-CoA + NAD+ <=> 3-Oxooctanoyl-CoA + NADH + H+ (R04745, EC 1.1.1.35). Catalysed by 3-hydroxyacyl-CoA dehydrogenase: SACOL0212.
* 3-Oxooctanoyl-CoA <=> Hexanoyl-CoA + Acetyl-CoA. Hexanoyl-CoA + Acetyl-CoA <=> CoA + 3-Oxooctanoyl-CoA (R04747, EC 2.3.1.16). Catalysed by acetyl-CoA acyltransferase: SACOL0211.
* (S)-Hydroxyhexanoyl-CoA <=> 3-Oxohexanoyl-CoA. (S)-Hydroxyhexanoyl-CoA + NAD+ <=> 3-Oxohexanoyl-CoA + NADH + H+ (R04748, EC 1.1.1.35). Catalysed by 3-hydroxyacyl-CoA dehydrogenase: SACOL0212.
* 3-Oxohexanoyl-CoA <=> Butanoyl-CoA + Acetyl-CoA. Acetyl-CoA + Butanoyl-CoA <=> CoA + 3-Oxohexanoyl-CoA (R01177, EC 2.3.1.16, 2.3.1.9). Catalysed by acetyl-CoA C-acetyltransferase: SACOL0426, atoB (SACOL0622); acetyl-CoA acyltransferase: SACOL0211.
* (S)-3-Hydroxybutanoyl-CoA <=> Acetoacetyl-CoA. (S)-3-Hydroxybutanoyl-CoA + NAD+ <=> Acetoacetyl-CoA + NADH + H+ (R01975, EC 1.1.1.35). Catalysed by 3-hydroxyacyl-CoA dehydrogenase: SACOL0212.
* Acetoacetyl-CoA <=> Acetyl-CoA. 2 Acetyl-CoA <=> CoA + Acetoacetyl-CoA (R00238, EC 2.3.1.16, 2.3.1.9). Catalysed by acetyl-CoA C-acetyltransferase: SACOL0426, atoB; acetyl-CoA acyltransferase: SACOL0211.
* Hexadecanoic acid => Palmitoyl-CoA. ATP + Hexadecanoic acid + CoA <=> AMP + Palmitoyl-CoA + Diphosphate (R01280, EC 6.2.1.3). Catalysed by long-chain-fatty-acid---CoA ligase: SACOL0214.
* Hexadecanoyl-[acp] => 3-Oxostearoyl-[acp]. Hexadecanoyl-[acp] + Malonyl-[acyl-carrier protein] <=> 3-Oxostearoyl-[acp] + Acyl-carrier protein + CO2 (R07762, EC 2.3.1.179). Catalysed by 3-oxoacyl-[acyl-carrier-protein] synthase II: fabF.
* 3-Oxostearoyl-[acp] => (3R)-3-Hydroxyoctadecanoyl-[acyl-carrier protein]. 3-Oxostearoyl-[acp] + NADPH + H+ <=> (3R)-3-Hydroxyoctadecanoyl-[acyl-carrier protein] + NADP+ (R07763, EC 1.1.1.100). Catalysed by 3-oxoacyl-[acyl-carrier protein] reductase: fabG1, SACOL1299.
* (3R)-3-Hydroxyoctadecanoyl-[acyl-carrier protein] => (2E)-Octadecenoyl-[acp]. (3R)-3-Hydroxyoctadecanoyl-[acyl-carrier protein] <=> (2E)-Octadecenoyl-[acp] + H2O (R07764, EC 2.3.1.-, 4.2.1.-). Catalysed by 3-hydroxyacyl-[acyl-carrier-protein] dehydratase: fabZ.
* (2E)-Octadecenoyl-[acp] => Octadecanoyl-[acyl-carrier protein]. (2E)-Octadecenoyl-[acp] + NADH + H+ <=> Octadecanoyl-[acyl-carrier protein] + NAD+ (R07765, EC 1.3.1.9). Catalysed by enoyl-[acyl-carrier protein] reductase I: fabI.

Name of this pathway: Fatty acid metabolism - Staphylococcus aureus subsp. aureus COL (MRSA)
KEGG pathway sac01212
Class: Pathway map

Modules complete in this genome
* beta-Oxidation, acyl-CoA synthesis (M00086)
* Fatty acid biosynthesis, initiation (M00082)
* Fatty acid biosynthesis, elongation (M00083)
